Cardiolipin Biosynthesis CL(8:0/11:0/i-18:0/a-25:0) (SMP0304830)

Organism: Mus musculus
Category: Metabolite Pathway / Metabolic

Summary:
Cardiolipin (CL) is an important component of the inner mitochondrial membrane where it constitutes about 20% of the total lipid composition. It is essential for the optimal function of numerous enzymes that are involved in mitochondrial energy metabolism (Wikipedia). Cardiolipin biosynthesis occurs mainly in the mitochondria, but there also exists an alternative synthesis route for CDP-diacylglycerol that takes place in the endoplasmic reticulum. This second route may supplement this pathway. All membrane-localized enzymes are coloured dark green in the image. First, dihydroxyacetone phosphate (or glycerone phosphate) from glycolysis is used by the cytosolic enzyme glycerol-3-phosphate dehydrogenase [NAD(+)] to synthesize sn-glycerol 3-phosphate. Second, the mitochondrial outer membrane enzyme glycerol-3-phosphate acyltransferase esterifies an acyl-group to the sn-1 position of sn-glycerol 3-phosphate to form 1-acyl-sn-glycerol 3-phosphate (lysophosphatidic acid or LPA). Third, the enzyme 1-acyl-sn-glycerol-3-phosphate acyltransferase converts LPA into phosphatidic acid (PA or 1,2-diacyl-sn-glycerol 3-phosphate) by esterifying an acyl-group to the sn-2 position of the glycerol backbone. PA is then transferred to the inner mitochondrial membrane to continue cardiolipin synthesis. Fourth, magnesium-dependent phosphatidate cytidylyltransferase catalyzes the conversion of PA into CDP-diacylglycerol. Fifth, CDP-diacylglycerol--glycerol-3-phosphate 3-phosphatidyltransferase synthesizes phosphatidylglycerophosphate (PGP). Sixth, phosphatidylglycerophosphatase and protein-tyrosine phosphatase dephosphorylates PGP to form phosphatidylglycerol (PG). Last, cardiolipin synthase catalyzes the synthesis of cardiolipin by transferring a phosphatidyl group from a second CDP-diacylglycerol to PG. It requires a divalent metal cation cofactor.

References:
PMID 3027100, PMID 3755721, PMID 3015943, PMID 1721057, PMID 16682971, PMID 16141072